Cofactor and Prosthetic Group Biosynthesis in an organism or community that the file does not name
Subsystem of E. coli iJR904 (bioasp/meneco-pp), a genome-scale metabolic model of an organism or community that the file does not name. It holds 85 reactions.
The model file names no subsystems; reactions are grouped by the subsystem or pathway that their identifiers have in BiGG, VMH, KEGG or MetaCyc, so a group may be only a fragment of its pathway.

1. 4-amino-4-deoxychorismate synthase (ADCS), EC 2.6.1.85
   Chorismate + gln-L -> glu-L + 4-amino-4-deoxychorismate  (cytosol)

2. 4-aminobenzoate synthase (ADCL), EC 4.1.3.38
   4-amino-4-deoxychorismate -> Pyruvate + H+ + 4-Aminobenzoate  (cytosol)

3. Dihydropteroate synthase (DHPS2), EC 2.5.1.15
   4-Aminobenzoate + 6-hydroxymethyl-dihydropterin pyrophosphate -> H+ + Diphosphate + Dihydropteroate  (cytosol)

4. Dihydrofolate synthase (DHFS), EC 6.3.2.12, 6.3.2.17
   ATP C10H12N5O13P3 + Dihydropteroate + glu-L -> ADP C10H12N5O10P2 + 7,8-Dihydrofolate + Phosphate  (cytosol)

5. Dihydrofolate reductase (DHFR), EC 1.5.1.3
   7,8-Dihydrofolate + H+ + NADPH <-> NADP+ + 5,6,7,8-Tetrahydrofolate  (cytosol)

6. O-Phospho-4-hydroxy-L-threonine:2-oxoglutarate aminotransferase (OHPBAT), EC 2.6.1.52
   glu-L + 2-Oxo-3-hydroxy-4-phosphobutanoate <-> 2-Oxoglutarate + O-Phospho-4-hydroxy-L-threonine  (cytosol)

7. D-alanine transaminase (ALATA_D2)
   ala-D + Pyridoxal 5'-phosphate -> Pyruvate + Pyridoxamine 5'-phosphate  (cytosol)

8. Hypothetical enyme (HYPOE), EC 3.1.3.74
   H2O + Pyridoxamine 5'-phosphate -> Pyridoxamine + Phosphate  (cytosol)

9. Pyridoxamine kinase (PYDAMK), EC 2.7.1.35
   ATP C10H12N5O13P3 + Pyridoxamine -> Pyridoxamine 5'-phosphate + ADP C10H12N5O10P2 + H+  (cytosol)

10. Adenosylmethionine-8-amino-7-oxononanoate transaminase (AMAOTr), EC 2.6.1.62
   8-Amino-7-oxononanoate + S-Adenosyl-L-methionine <-> 7,8-Diaminononanoate + S-Adenosyl-4-methylthio-2-oxobutanoate  (cytosol)

11. 4-amino-2-methyl-5-phosphomethylpyrimidine synthetase (AMPMS)
   5-amino-1-(5-phospho-D-ribosyl)imidazole + H2O -> 4 H+ + 4-Amino-2-methyl-5-phosphomethylpyrimidine + 2 Formate  (cytosol)

12. Phosphomethylpyrimidine kinase (PMPK), EC 2.7.4.7
   4-Amino-2-methyl-5-phosphomethylpyrimidine + ATP C10H12N5O13P3 -> ADP C10H12N5O10P2 + 2-Methyl-4-amino-5-hydroxymethylpyrimidine diphosphate  (cytosol)

13. Aspartate 1-decarboxylase (ASP1DC), EC 4.1.1.11, 4.1.1.15
   asp-L + H+ -> CO2 + ala-B  (cytosol)

14. Pantothenate synthase (PANTS), EC 6.3.2.1
   ala-B + ATP C10H12N5O13P3 + (R)-Pantoate -> H+ + Diphosphate + AMP C10H12N5O7P + (R)-Pantothenate  (cytosol)

15. Pantothenate kinase (PNTK), EC 2.7.1.33
   ATP C10H12N5O13P3 + (R)-Pantothenate -> ADP C10H12N5O10P2 + H+ + D-4'-Phosphopantothenate  (cytosol)

16. L-aspartate oxidase (ASPO6), EC 1.4.3.16
   asp-L + O2 -> Hydrogen peroxide + Iminoaspartate  (cytosol)

17. Quinolinate synthase (QULNS), EC 2.5.1.72
   Dihydroxyacetone phosphate + Iminoaspartate -> H+ + 2 H2O + Quinolinate + Phosphate  (cytosol)

18. Nicotinate-nucleotide diphosphorylase (carboxylating) (NNDPR), EC 2.4.2.19
   2 H+ + 5-Phospho-alpha-D-ribose 1-diphosphate + Quinolinate -> CO2 + Diphosphate + Nicotinate D-ribonucleotide  (cytosol)

19. Nicotinate-nucleotide dimethylbenzimidazole phosphoribosyltransferase (NNDMBRT), EC 2.4.2.21
   5,6-Dimethylbenzimidazole + Nicotinate D-ribonucleotide -> H+ + Nicotinate + N1-(5-Phospho-alpha-D-ribosyl)-5,6-dimethylbenzimidazole  (cytosol)

20. Alpha-ribazole 5-phosphate phosphatase (RZ5PP), EC 3.1.3.73
   N1-(5-Phospho-alpha-D-ribosyl)-5,6-dimethylbenzimidazole + H2O -> N1-(alpha-D-ribosyl)-5,6-dimethylbenzimidazole + Phosphate  (cytosol)

21. Adenosylcobalamin 5'-phosphate synthase (ADOCBLS), EC 2.7.8.26
   Adenosine-GDP-cobinamide + N1-(alpha-D-ribosyl)-5,6-dimethylbenzimidazole -> H+ + GMP C10H12N5O8P + Adenosylcobalamin  (cytosol)

22. Cob(I)alamin adenosyltransferase (CBLAT_DELETE), EC 2.5.1.17
   ATP C10H12N5O13P3 + Cob(I)alamin + H2O <-> Adenosylcobalamin + Diphosphate + Phosphate  (cytosol)

23. Biotin sulfoxide reductase (BSORy), EC 1.-.-.-
   D-biotin d-sulfoxide + H+ + NADPH -> NADP+ + H2O + Biotin  (cytosol)

24. Cobinamide adenyltransferase (CBIAT_DELETE)
   ATP C10H12N5O13P3 + Cobinamide + H2O <-> Adenosyl cobinamide + Diphosphate + Phosphate  (cytosol)

25. Adenosyl cobinamide kinase (ADOCBIK), EC 2.7.1.156
   Adenosyl cobinamide + ATP C10H12N5O13P3 -> ADP C10H12N5O10P2 + H+ + Adenosyl cobinamide phosphate  (cytosol)

26. Adenosyl cobinamide phosphate guanyltransferase (ACBIPGT), EC 2.7.7.62
   Adenosyl cobinamide phosphate + GTP C10H12N5O14P3 + H+ -> Adenosine-GDP-cobinamide + Diphosphate  (cytosol)

27. Chorismate pyruvate lyase (CHRPL), EC 4.1.3.40
   Chorismate -> Pyruvate + 4-Hydroxybenzoate  (cytosol)

28. 3,4-Dihydroxy-2-butanone-4-phosphate synthase (DB4PS), EC 4.1.99.12
   ru5p-D -> H+ + 3,4-dihydroxy-2-butanone 4-phosphate + Formate  (cytosol)

29. Riboflavin synthase (RBFSa), EC 2.5.1.78, 2.5.1.9
   4-(1-D-Ribitylamino)-5-aminouracil + 3,4-dihydroxy-2-butanone 4-phosphate -> 6,7-Dimethyl-8-(1-D-ribityl)lumazine + 2 H2O + Phosphate  (cytosol)

30. Riboflavin synthase (RBFSb), EC 2.5.1.9
   2 6,7-Dimethyl-8-(1-D-ribityl)lumazine -> 4-(1-D-Ribitylamino)-5-aminouracil + Riboflavin C17H20N4O6  (cytosol)

31. Riboflavin kinase (RBFK), EC 2.7.1.26
   ATP C10H12N5O13P3 + Riboflavin C17H20N4O6 -> ADP C10H12N5O10P2 + H+ + FMN C17H19N4O9P  (cytosol)

32. FMN adenylyltransferase (FMNAT), EC 2.7.7.2
   ATP C10H12N5O13P3 + FMN C17H19N4O9P + H+ -> Diphosphate + FAD  (cytosol)

33. 2,3-dihydro-2,3-dihydroxybenzoate dehydrogenase (DHBD), EC 1.3.1.28
   2,3-Dihydro-2,3-dihydroxybenzoate + NAD+ <-> H+ + 2,3-Dihydroxybenzoate + NADH  (cytosol)

34. 2,3-dihydroxybenzoate adenylate synthase (DHBSr), EC 2.7.7.58
   2,3-Dihydroxybenzoate + ATP C10H12N5O13P3 <-> Diphosphate + (2,3-Dihydroxybenzoyl)adenylate  (cytosol)

35. Enterochelin synthase (ENTCS)
   3 (2,3-Dihydroxybenzoyl)adenylate + 3 L-seryl-AMP -> 6 H+ + Enterochelin + 6 AMP C10H12N5O7P  (cytosol)

36. 1-hydroxy-2-methyl-2-(E)-butenyl 4-diphosphate reductase (dmpp) (DMPPS), EC 1.17.1.2
   1-hydroxy-2-methyl-2-(E)-butenyl 4-diphosphate + H+ + NADH -> Dimethylallyl diphosphate + H2O + NAD+  (cytosol)

37. Dihydroneopterin monophosphate dephosphorylase (DNMPPA), EC 3.6.1, 3.6.1.-
   Dihydroneopterin monophosphate + H2O -> Phosphate + Dihydroneopterin  (cytosol)

38. Dephospho-CoA kinase (DPCOAK), EC 2.7.1.24
   ATP C10H12N5O13P3 + Dephospho-CoA -> ADP C10H12N5O10P2 + H+ + CoA  (cytosol)

39. Glutamyl-tRNA reductase (GLUTRR), EC 1.2.1.70
   L-Glutamyl-tRNA(Glu) + H+ + NADPH -> L-Glutamate 1-semialdehyde + NADP+ + TRNA (Glu)  (cytosol)

40. Glutathione synthetase (GTHS), EC 6.3.2.3
   ATP C10H12N5O13P3 + Gamma-L-Glutamyl-L-cysteine + Glycine -> Reduced glutathione + ADP C10H12N5O10P2 + H+ + Phosphate  (cytosol)

41. GTP cyclohydrolase I (GTPCI), EC 3.5.4.16
   GTP C10H12N5O14P3 + H2O -> 2-Amino-4-hydroxy-6-(erythro-1,2,3-trihydroxypropyl)dihydropteridine triphosphate + Formate  (cytosol)

42. GTP cyclohydrolase II (25drapp) (GTPCII2), EC 3.5.4.25
   GTP C10H12N5O14P3 + 3 H2O -> 2,5-Diamino-6-(ribosylamino)-4-(3H)-pyrimidinone 5'-phosphate + 2 H+ + Diphosphate + Formate  (cytosol)

43. Diaminohydroxyphosphoribosylaminopryrimidine deaminase (25drapp) (DHPPDA2), EC 3.5.4.26
   2,5-Diamino-6-(ribosylamino)-4-(3H)-pyrimidinone 5'-phosphate + H2O + H+ -> 5-Amino-6-(5'-phosphoribosylamino)uracil + Ammonium  (cytosol)

44. 5-amino-6-(5-phosphoribosylamino)uracil reductase (APRAUR), EC 1.1.1.193
   5-Amino-6-(5'-phosphoribosylamino)uracil + H+ + NADPH -> NADP+ + 5-Amino-6-(5'-phosphoribitylamino)uracil  (cytosol)

45. Hydroxyethylthiazole kinase (HETZK), EC 2.7.1.50
   4-Methyl-5-(2-hydroxyethyl)-thiazole + ATP C10H12N5O13P3 -> ADP C10H12N5O10P2 + H+ + 4-Methyl-5-(2-phosphoethyl)-thiazole  (cytosol)

46. Hydroxymethylpyrimidine kinase (ATP) (HMPK1), EC 2.7.1.49
   4-Amino-5-hydroxymethyl-2-methylpyrimidine + ATP C10H12N5O13P3 -> ADP C10H12N5O10P2 + H+ + 4-Amino-2-methyl-5-phosphomethylpyrimidine  (cytosol)

47. 1-hydroxy-2-methyl-2-(E)-butenyl 4-diphosphate reductase (ipdp) (IPDPS), EC 1.17.1.2
   1-hydroxy-2-methyl-2-(E)-butenyl 4-diphosphate + H+ + NADH -> H2O + Isopentenyl diphosphate + NAD+  (cytosol)

48. Geranyltranstransferase (GRTT), EC 2.5.1.10
   Geranyl diphosphate + Isopentenyl diphosphate -> Farnesyl diphosphate + Diphosphate  (cytosol)

49. Heme O synthase (HEMEOS), EC 2.5.1.-
   Farnesyl diphosphate + H2O + Protoheme C34H30FeN4O4 -> Diphosphate + Heme O C49H56FeN4O5  (cytosol)

50. Octaprenyl pyrophosphate synthase (OCTDPS), EC 2.5.1.90
   Farnesyl diphosphate + 5 Isopentenyl diphosphate -> All-trans-Octaprenyl diphosphate + 5 Diphosphate  (cytosol)

51. 1,4-dihydroxy-2-naphthoate octaprenyltransferase (DHNAOT)
   1,4-Dihydroxy-2-naphthoate + All-trans-Octaprenyl diphosphate -> CO2 + H+ + Diphosphate + 2-Demethylmenaquinone 8  (cytosol)

52. S-adenosylmethione:2-demethylmenaquinone methyltransferase (AMMQT8_2)
   2-Demethylmenaquinone 8 + S-Adenosyl-L-methionine -> H+ + Menaquinone 8 + S-Adenosyl-L-homocysteine  (cytosol)

53. Undecaprenyl diphosphate synthase (UDCPDPS), EC 2.5.1, 2.5.1.31, 2.5.1.
   Farnesyl diphosphate + 8 Isopentenyl diphosphate -> Undecaprenyl diphosphate + 8 Diphosphate  (cytosol)

54. 2-C-methyl-D-erythritol 4-phosphate cytidylyltransferase (MEPCT), EC 2.7.7.60
   2-C-methyl-D-erythritol 4-phosphate + CTP C9H12N3O14P3 + H+ -> 4-(cytidine 5'-diphospho)-2-C-methyl-D-erythritol + Diphosphate  (cytosol)

55. 4-(cytidine 5'-diphospho)-2-C-methyl-D-erythritol kinase (CDPMEK), EC 2.7.1.148
   4-(cytidine 5'-diphospho)-2-C-methyl-D-erythritol + ATP C10H12N5O13P3 -> ADP C10H12N5O10P2 + H+ + 2-phospho-4-(cytidine 5'-diphospho)-2-C-methyl-D-erythritol  (cytosol)

56. 2-C-methyl-D-erythritol 2,4-cyclodiphosphate synthase (MECDPS), EC 4.6.1.12
   2-phospho-4-(cytidine 5'-diphospho)-2-C-methyl-D-erythritol -> CMP C9H12N3O8P + 2-C-methyl-D-erythritol 2,4-cyclodiphosphate  (cytosol)

57. NAD diphosphatase (NADDP), EC 3.6.1.22, 3.6.1.9
   H2O + NAD+ -> NMN C11H14N2O8P + 2 H+ + AMP C10H12N5O7P  (cytosol)

58. Nicotinamide-nucleotide adenylyltransferase (NMNAT), EC 2.7.7.1, 2.7.7.18
   ATP C10H12N5O13P3 + H+ + NMN C11H14N2O8P -> Diphosphate + NAD+  (cytosol)

59. Nicotinamide-nucleotide amidase (NMNDA), EC 3.5.1.42
   H2O + NMN C11H14N2O8P -> Ammonium + Nicotinate D-ribonucleotide  (cytosol)

60. NMN nucleosidase (NMNN), EC 3.2.2.14
   H2O + NMN C11H14N2O8P -> H+ + Alpha-D-Ribose 5-phosphate + Nicotinamide  (cytosol)

61. NAD kinase (NADK), EC 2.7.1.23
   ATP C10H12N5O13P3 + NAD+ -> ADP C10H12N5O10P2 + NADP+ + H+  (cytosol)

62. NADP phosphatase (NADPPPS), EC 3.1.3.-, 3.1.3.1, 3.1.3.2
   H2O + NADP+ -> Phosphate + NAD+  (cytosol)

63. 2-Octaprenyl-6-methoxy-benzoquinol methylase (OMBZLM), EC 2.1.1.201
   2-Octaprenyl-6-methoxy-1,4-benzoquinol + S-Adenosyl-L-methionine -> H+ + 2-Octaprenyl-3-methyl-6-methoxy- 1,4-benzoquinol + S-Adenosyl-L-homocysteine  (cytosol)

64. 2-Octaprenyl-3-methyl-6-methoxy-1,4-benzoquinol hydroxylase (OMMBLHX)
   2-Octaprenyl-3-methyl-6-methoxy- 1,4-benzoquinol + 0.5 O2 -> 2-Octaprenyl-3-methyl-5-hydroxy-6-methoxy-1,4-benzoquinol  (cytosol)

65. 3-Dimethylubiquinonol 3-methyltransferase (DMQMT), EC 2.1.1.64
   2-Octaprenyl-3-methyl-5-hydroxy-6-methoxy-1,4-benzoquinol + S-Adenosyl-L-methionine -> H+ + Ubiquinol-8 + S-Adenosyl-L-homocysteine  (cytosol)

66. Octaprenyl-hydroxybenzoate decarboxylase (OPHBDC), EC 4.1.1.98
   3-Octaprenyl-4-hydroxybenzoate + H+ -> CO2 + 2-Octaprenylphenol  (cytosol)

67. 2-Octaprenylphenol hydroxylase (OPHHX)
   2-Octaprenylphenol + 0.5 O2 -> 2-Octaprenyl-6-hydroxyphenol  (cytosol)

68. 2-octaprenyl-6-hydroxyphenol methylase (OHPHM), EC 2.1.1.222
   2-Octaprenyl-6-hydroxyphenol + S-Adenosyl-L-methionine -> H+ + 2-Octaprenyl-6-methoxyphenol + S-Adenosyl-L-homocysteine  (cytosol)

69. Erythronate 4-phosphate (4per) dehydrogenase (PERD), EC 1.1.1.290
   4-Phospho-D-erythronate + NAD+ <-> 2-Oxo-3-hydroxy-4-phosphobutanoate + H+ + NADH  (cytosol)

70. Porphobilinogen synthase (PPBNGS), EC 4.2.1.24
   2 5-Amino-4-oxopentanoate -> H+ + 2 H2O + Porphobilinogen  (cytosol)

71. Hydroxymethylbilane synthase (HMBS), EC 2.5.1.61, 4.3.1.8
   H2O + 4 Porphobilinogen -> Hydroxymethylbilane + 4 Ammonium  (cytosol)

72. Phosphopantothenoylcysteine decarboxylase (PPCDC), EC 4.1.1.36
   N-((R)-4-Phosphopantothenoyl)-L-cysteine + H+ -> CO2 + Pantetheine 4'-phosphate  (cytosol)

73. Pyridoxal 5-phosphate phosphatase (PYDXPP), EC 3.1.3.74
   H2O + Pyridoxal 5'-phosphate -> Pyridoxal + Phosphate  (cytosol)

74. 2-succinyl-6-hydroxy-2,4-cyclohexadiene 1-carboxylate synthase (SHCHCS2)
   Isochorismate + Succinate semialdehyde-thiamin diphosphate anion -> Pyruvate + Thiamine diphosphate + 2-Succinyl-6-hydroxy-2,4-cyclohexadiene-1-carboxylate  (cytosol)

75. Sirohydrochlorin ferrochelatase (SHCHF), EC 4.99.1.4
   Fe2+ + Sirohydrochlorin -> 3 H+ + Siroheme C42H36FeN4O16  (cytosol)

76. O-succinylbenzoate-CoA ligase (SUCBZL), EC 6.2.1.26
   ATP C10H12N5O13P3 + CoA + O-Succinylbenzoate -> O-Succinylbenzoyl-CoA + Diphosphate + AMP C10H12N5O7P  (cytosol)

77. Naphthoate synthase (NPHS), EC 4.1.3.36
   O-Succinylbenzoyl-CoA -> 1,4-Dihydroxy-2-naphthoate + CoA  (cytosol)

78. Thiazole phosphate synthesis (THZPSN)
   ATP C10H12N5O13P3 + cys-L + 1-deoxy-D-xylulose 5-phosphate + tyr-L -> H+ + 4-Hydroxy-benzyl alcohol + AMP C10H12N5O7P + 4-Methyl-5-(2-phosphoethyl)-thiazole + CO2 + ala-L + H2O + Diphosphate  (cytosol)

79. Alanine transaminase (ALATA_L2)
   ala-L + Pyridoxal 5'-phosphate -> Pyruvate + Pyridoxamine 5'-phosphate  (cytosol)

80. Uroporphyrinogen methyltransferase (UPP3MT), EC 2.1.1.107
   2 S-Adenosyl-L-methionine + Uroporphyrinogen III -> H+ + Dihydrosirohydrochlorin + 2 S-Adenosyl-L-homocysteine  (cytosol)

81. Uroporphyrinogen decarboxylase (uroporphyrinogen III) (UPPDC1), EC 4.1.1.37
   4 H+ + Uroporphyrinogen III -> Coproporphyrinogen III + 4 CO2  (cytosol)

82. Coproporphyrinogen oxidase (O2 required) (CPPPGO), EC 1.3.3.3
   Coproporphyrinogen III + 2 H+ + O2 -> 2 CO2 + 2 H2O + Protoporphyrinogen IX  (cytosol)

83. Protoporphyrinogen oxidase (aerobic) (PPPGO), EC 1.3.3.4
   1.5 O2 + Protoporphyrinogen IX -> 3 H2O + Protoporphyrin  (cytosol)

84. Pyridoxine 5-phosphate phosphatase (PDXPP), EC 3.1.3.74
   H2O + Pyridoxine 5'-phosphate -> Pyridoxine + Phosphate  (cytosol)

85. Pyridoxine kinase (PYDXNK), EC 2.7.1.35
   ATP C10H12N5O13P3 + Pyridoxine -> ADP C10H12N5O10P2 + H+ + Pyridoxine 5'-phosphate  (cytosol)